Transport in Carica papaya
Subsystem of Carica_papaya_SEED_model (dengxiao01/model_contorl), a genome-scale metabolic model of Carica papaya. It holds 248 reactions and 38 genes.
The model file names no subsystems; reactions are grouped by the subsystem or pathway that their identifiers have in BiGG, VMH, KEGG or MetaCyc, so a group may be only a fragment of its pathway.

- K+ [extracellular_0] <=> K+ [cytosol_0]. Potassium uptake (EC 1.A.1.-.-), encoded by unknown gene.
- Glycine [stroma_0] <=> Glycine [cytosol_0]. Glycine transporter, encoded by unknown gene.
- Glycine [mitochondria_0] <=> Glycine [cytosol_0]. Glycine transporter, encoded by unknown gene.
- Glycine [peroxisome_0] <=> Glycine [cytosol_0]. Glycine transporter, encoded by unknown gene.
- L-Asparagine [stroma_0] <=> L-Asparagine [cytosol_0]. Asparagine uptake, encoded by unknown gene.
- L-Asparagine [mitochondria_0] <=> L-Asparagine [cytosol_0]. Asparagine uptake, encoded by unknown gene.
- L-Asparagine [peroxisome_0] <=> L-Asparagine [cytosol_0]. Asparagine uptake, encoded by unknown gene.
- L-Tryptophan [stroma_0] <=> L-Tryptophan [cytosol_0]. tryptophan uptake, encoded by unknown gene.
- L-Tryptophan [mitochondria_0] <=> L-Tryptophan [cytosol_0]. tryptophan uptake, encoded by unknown gene.
- L-Tryptophan [peroxisome_0] <=> L-Tryptophan [cytosol_0]. tryptophan uptake, encoded by unknown gene.
- Riboflavin [stroma_0] <=> Riboflavin [cytosol_0]. Riboflavin permease, encoded by unknown gene.
- Riboflavin [mitochondria_0] <=> Riboflavin [cytosol_0]. Riboflavin permease, encoded by unknown gene.
- Sulfate [extracellular_0] <=> Sulfate [cytosol_0]. sulfate permease, encoded by unknown gene.
- Sulfate [stroma_0] <=> Sulfate [cytosol_0]. sulfate permease, encoded by unknown gene.
- Sulfate [vacuole_0] <=> Sulfate [cytosol_0]. sulfate permease, encoded by unknown gene.
- L-Valine [stroma_0] <=> L-Valine [cytosol_0]. Branched chain amino acid:H+ symporter (Valine), encoded by unknown gene.
- L-Valine [mitochondria_0] <=> L-Valine [cytosol_0]. Branched chain amino acid:H+ symporter (Valine), encoded by unknown gene.
- L-Valine [peroxisome_0] <=> L-Valine [cytosol_0]. Branched chain amino acid:H+ symporter (Valine), encoded by unknown gene.
- H2O [extracellular_0] <=> H2O [cytosol_0]. H2Ot5, encoded by unknown gene.
- H2O [stroma_0] <=> H2O [cytosol_0]. H2Ot5, encoded by unknown gene.
- H2O [mitochondria_0] <=> H2O [cytosol_0]. H2Ot5, encoded by unknown gene.
- H2O [vacuole_0] <=> H2O [cytosol_0]. H2Ot5, encoded by unknown gene.
- H2O [peroxisome_0] <=> H2O [cytosol_0]. H2Ot5, encoded by unknown gene.
- CO2 [extracellular_0] <=> CO2 [cytosol_0]. CO2 transporter via diffusion, encoded by unknown gene.
- CO2 [stroma_0] <=> CO2 [cytosol_0]. CO2 transporter via diffusion d0, encoded by unknown gene.
- CO2 [mitochondria_0] <=> CO2 [cytosol_0]. CO2 transporter via diffusion m0, encoded by unknown gene.
- O2 [extracellular_0] <=> O2 [cytosol_0]. O2 transport via diffusion, encoded by unknown gene.
- O2 [stroma_0] <=> O2 [cytosol_0]. O2 transport via diffusion, encoded by unknown gene.
- O2 [mitochondria_0] <=> O2 [cytosol_0]. O2 transport via diffusion, encoded by unknown gene.
- O2 [peroxisome_0] <=> O2 [cytosol_0]. O2 transport via diffusion, encoded by unknown gene.
- Urea [extracellular_0] <=> Urea [cytosol_0]. Urea transport via facilitate diffusion, encoded by unknown gene.
- Urea [stroma_0] <=> Urea [cytosol_0]. Urea transport via facilitate diffusion, encoded by unknown gene.
- Urea [mitochondria_0] <=> Urea [cytosol_0]. Urea transport via facilitate diffusion, encoded by unknown gene.
- L-Arginine [stroma_0] <=> L-Arginine [cytosol_0]. L-arginine transport via diffusion (extracellular to periplasm), encoded by unknown gene.
- L-Arginine [mitochondria_0] <=> L-Arginine [cytosol_0]. L-arginine transport via diffusion (extracellular to periplasm), encoded by unknown gene.
- L-Arginine [peroxisome_0] <=> L-Arginine [cytosol_0]. L-arginine transport via diffusion (extracellular to periplasm), encoded by unknown gene.
- H+ [extracellular_0] + 2 Cl- [cytosol_0] <=> H+ [cytosol_0] + 2 Cl- [extracellular_0]. Chlorideproton antiport, encoded by unknown gene.
- CMP [stroma_0] <=> CMP [cytosol_0]. CMP transport via diffusion (extracellular to periplasm), encoded by unknown gene.
- CMP [mitochondria_0] <=> CMP [cytosol_0]. CMP transport via diffusion (extracellular to periplasm), encoded by unknown gene.
- CMP [vacuole_0] <=> CMP [cytosol_0]. CMP transport via diffusion (extracellular to periplasm), encoded by unknown gene.
- L-Cysteine [stroma_0] <=> L-Cysteine [cytosol_0]. L-cysteine transport via diffusion (extracellular to periplasm), encoded by unknown gene.
- L-Cysteine [mitochondria_0] <=> L-Cysteine [cytosol_0]. L-cysteine transport via diffusion (extracellular to periplasm), encoded by unknown gene.
- Formate [stroma_0] <=> Formate [cytosol_0]. formate transport via diffusion (extracellular to periplasm), encoded by unknown gene.
- Formate [mitochondria_0] <=> Formate [cytosol_0]. formate transport via diffusion (extracellular to periplasm), encoded by unknown gene.
- Formate [vacuole_0] <=> Formate [cytosol_0]. formate transport via diffusion (extracellular to periplasm), encoded by unknown gene.
- Formate [peroxisome_0] <=> Formate [cytosol_0]. formate transport via diffusion (extracellular to periplasm), encoded by unknown gene.
- L-Glutamate [stroma_0] <=> L-Glutamate [cytosol_0]. L-glutamate transport via diffusion (extracellular to periplasm), encoded by unknown gene.
- L-Glutamate [mitochondria_0] <=> L-Glutamate [cytosol_0]. L-glutamate transport via diffusion (extracellular to periplasm), encoded by unknown gene.
- L-Glutamate [peroxisome_0] <=> L-Glutamate [cytosol_0]. L-glutamate transport via diffusion (extracellular to periplasm), encoded by unknown gene.
- GTP [stroma_0] <=> GTP [cytosol_0]. GTP transport via diffusion (extracellular to periplasm), encoded by unknown gene.
- GTP [mitochondria_0] <=> GTP [cytosol_0]. GTP transport via diffusion (extracellular to periplasm), encoded by unknown gene.
- GTP [vacuole_0] <=> GTP [cytosol_0]. GTP transport via diffusion (extracellular to periplasm), encoded by unknown gene.
- H2S [stroma_0] <=> H2S [cytosol_0]. h2s transport (periplasm), encoded by unknown gene.
- H2S [mitochondria_0] <=> H2S [cytosol_0]. h2s transport (periplasm), encoded by unknown gene.
- Palmitate [stroma_0] <=> Palmitate [cytosol_0]. Hexadecanoate transport via facilitated irreversible diffusion (extracellular to periplasm), encoded by unknown gene.
- L-Histidine [stroma_0] <=> L-Histidine [cytosol_0]. L-histidine transport via diffusion (extracellular to periplasm), encoded by unknown gene.
- L-Histidine [mitochondria_0] <=> L-Histidine [cytosol_0]. L-histidine transport via diffusion (extracellular to periplasm), encoded by unknown gene.
- L-Histidine [peroxisome_0] <=> L-Histidine [cytosol_0]. L-histidine transport via diffusion (extracellular to periplasm), encoded by unknown gene.
- H+ [extracellular_0] <=> H+ [cytosol_0]. proton transport via diffusion (extracellular to periplasm), encoded by unknown gene.
- H+ [stroma_0] <=> H+ [cytosol_0]. proton transport via diffusion (extracellular to periplasm), encoded by unknown gene.
- H+ [mitochondria_0] <=> H+ [cytosol_0]. proton transport via diffusion (extracellular to periplasm), encoded by unknown gene.
- H+ [vacuole_0] <=> H+ [cytosol_0]. proton transport via diffusion (extracellular to periplasm), encoded by unknown gene.
- L-Isoleucine [stroma_0] <=> L-Isoleucine [cytosol_0]. L-isoleucine transport via diffusion (extracellular to periplasm), encoded by unknown gene.
- L-Isoleucine [mitochondria_0] <=> L-Isoleucine [cytosol_0]. L-isoleucine transport via diffusion (extracellular to periplasm), encoded by unknown gene.
- L-Isoleucine [peroxisome_0] <=> L-Isoleucine [cytosol_0]. L-isoleucine transport via diffusion (extracellular to periplasm), encoded by unknown gene.
- IMP [stroma_0] <=> IMP [cytosol_0]. IMP transport via diffusion (extracellular to periplasm), encoded by unknown gene.
- L-Leucine [stroma_0] <=> L-Leucine [cytosol_0]. L-leucine transport via diffusion (extracellular to periplasm), encoded by unknown gene.
- L-Leucine [mitochondria_0] <=> L-Leucine [cytosol_0]. L-leucine transport via diffusion (extracellular to periplasm), encoded by unknown gene.
- L-Leucine [peroxisome_0] <=> L-Leucine [cytosol_0]. L-leucine transport via diffusion (extracellular to periplasm), encoded by unknown gene.
- L-Lysine [stroma_0] <=> L-Lysine [cytosol_0]. L-lysine transport via diffusion (extracellular to periplasm), encoded by unknown gene.
- L-Lysine [mitochondria_0] <=> L-Lysine [cytosol_0]. L-lysine transport via diffusion (extracellular to periplasm), encoded by unknown gene.
- L-Lysine [peroxisome_0] <=> L-Lysine [cytosol_0]. L-lysine transport via diffusion (extracellular to periplasm), encoded by unknown gene.
- L-Methionine [stroma_0] <=> L-Methionine [cytosol_0]. L-methionine transport via diffusion (extracellular to periplasm), encoded by unknown gene.
- L-Methionine [mitochondria_0] <=> L-Methionine [cytosol_0]. L-methionine transport via diffusion (extracellular to periplasm), encoded by unknown gene.
- L-Methionine [peroxisome_0] <=> L-Methionine [cytosol_0]. L-methionine transport via diffusion (extracellular to periplasm), encoded by unknown gene.
- Nitrite [extracellular_0] <=> Nitrite [cytosol_0]. nitrite transport via diffusion (extracellular to periplasm), encoded by unknown gene.
- Nitrite [stroma_0] <=> Nitrite [cytosol_0]. nitrite transport via diffusion (extracellular to periplasm), encoded by unknown gene.
- Nitrite [mitochondria_0] <=> Nitrite [cytosol_0]. nitrite transport via diffusion (extracellular to periplasm), encoded by unknown gene.
- Nitrate [extracellular_0] <=> Nitrate [cytosol_0]. nitrate transport via diffusion (extracellular to periplasm), encoded by unknown gene.
- Nitrate [stroma_0] <=> Nitrate [cytosol_0]. nitrate transport via diffusion (extracellular to periplasm), encoded by unknown gene.
- Nitrate [mitochondria_0] <=> Nitrate [cytosol_0]. nitrate transport via diffusion (extracellular to periplasm), encoded by unknown gene.
- ocdca [stroma_0] <=> ocdca [cytosol_0]. Octadecanoate transport via facilitated irreversible diffusion (extracellular to periplasm), encoded by unknown gene.
- Ornithine [cytosol_0] <=> Ornithine [stroma_0]. ornithine transport via diffusion (extracellular to periplasm), encoded by unknown gene.
- Ornithine [cytosol_0] <=> Ornithine [mitochondria_0]. ornithine transport via diffusion (extracellular to periplasm), encoded by unknown gene.
- Ornithine [cytosol_0] <=> Ornithine [peroxisome_0]. ornithine transport via diffusion (extracellular to periplasm), encoded by unknown gene.
- Orotate [mitochondria_0] <=> Orotate [cytosol_0]. Orotate transport via diffusion (extracellular to periplasm), encoded by unknown gene.
- L-Phenylalanine [stroma_0] <=> L-Phenylalanine [cytosol_0]. L-phenylalanine transport via diffusion (extracellular to periplasm), encoded by unknown gene.
- L-Phenylalanine [mitochondria_0] <=> L-Phenylalanine [cytosol_0]. L-phenylalanine transport via diffusion (extracellular to periplasm), encoded by unknown gene.
- L-Phenylalanine [peroxisome_0] <=> L-Phenylalanine [cytosol_0]. L-phenylalanine transport via diffusion (extracellular to periplasm), encoded by unknown gene.
- Phosphate [extracellular_0] <=> Phosphate [cytosol_0]. phosphate transport via diffusion (extracellular to periplasm), encoded by unknown gene.
- Phosphate [stroma_0] <=> Phosphate [cytosol_0]. phosphate transport via diffusion (extracellular to periplasm), encoded by unknown gene.
- Phosphate [mitochondria_0] <=> Phosphate [cytosol_0]. phosphate transport via diffusion (extracellular to periplasm), encoded by unknown gene.
- L-Proline [stroma_0] <=> L-Proline [cytosol_0]. L-proline transport via diffusion (extracellular to periplasm), encoded by unknown gene.
- L-Proline [mitochondria_0] <=> L-Proline [cytosol_0]. L-proline transport via diffusion (extracellular to periplasm), encoded by unknown gene.
- L-Proline [peroxisome_0] <=> L-Proline [cytosol_0]. L-proline transport via diffusion (extracellular to periplasm), encoded by unknown gene.
- L-Serine [stroma_0] <=> L-Serine [cytosol_0]. L-serine transport via diffusion (extracellular to periplasm), encoded by unknown gene.
- L-Serine [mitochondria_0] <=> L-Serine [cytosol_0]. L-serine transport via diffusion (extracellular to periplasm), encoded by unknown gene.
- L-Serine [peroxisome_0] <=> L-Serine [cytosol_0]. L-serine transport via diffusion (extracellular to periplasm), encoded by unknown gene.
- Sucrose [extracellular_0] <=> Sucrose [cytosol_0]. sucrose transport transport via diffusion (extracellular to periplasm), encoded by unknown gene.
- Sucrose [stroma_0] <=> Sucrose [cytosol_0]. sucrose transport transport via diffusion (extracellular to periplasm), encoded by unknown gene.
- Sucrose [vacuole_0] <=> Sucrose [cytosol_0]. sucrose transport transport via diffusion (extracellular to periplasm), encoded by unknown gene.
- Thiamin [stroma_0] <=> Thiamin [cytosol_0]. Thiamine transport via diffusion (extracellular to periplasm), encoded by unknown gene.
- L-Threonine [stroma_0] <=> L-Threonine [cytosol_0]. L-threonine transport via diffusion (extracellular to periplasm), encoded by unknown gene.
- L-Threonine [mitochondria_0] <=> L-Threonine [cytosol_0]. L-threonine transport via diffusion (extracellular to periplasm), encoded by unknown gene.
- L-Threonine [peroxisome_0] <=> L-Threonine [cytosol_0]. L-threonine transport via diffusion (extracellular to periplasm), encoded by unknown gene.
- L-Tyrosine [stroma_0] <=> L-Tyrosine [cytosol_0]. L-tyrosine transport via diffusion (extracellular to periplasm), encoded by unknown gene.
- L-Tyrosine [mitochondria_0] <=> L-Tyrosine [cytosol_0]. L-tyrosine transport via diffusion (extracellular to periplasm), encoded by unknown gene.
- L-Tyrosine [peroxisome_0] <=> L-Tyrosine [cytosol_0]. L-tyrosine transport via diffusion (extracellular to periplasm), encoded by unknown gene.
- Uracil [stroma_0] <=> Uracil [cytosol_0]. uracil transport via diffusion (extracellular to periplasm), encoded by unknown gene.
- TTP [stroma_0] <=> TTP [cytosol_0]. dTTP reversible uniport, encoded by unknown gene.
- TTP [mitochondria_0] <=> TTP [cytosol_0]. dTTP reversible uniport, encoded by unknown gene.
- TTP [vacuole_0] <=> TTP [cytosol_0]. dTTP reversible uniport, encoded by unknown gene.
- Tetrahydrofolate [stroma_0] <=> Tetrahydrofolate [cytosol_0]. Transport of tetrahydrofolate mitochondrial d0, encoded by evm.model.supercontig_6.183 or evm.model.supercontig_1119.2.
- Tetrahydrofolate [mitochondria_0] <=> Tetrahydrofolate [cytosol_0]. Transport of tetrahydrofolate mitochondrial m0, encoded by evm.model.supercontig_6.183 or evm.model.supercontig_1119.2.
- Tetrahydrofolate [vacuole_0] <=> Tetrahydrofolate [cytosol_0]. Transport of tetrahydrofolate mitochondrial v0, encoded by evm.model.supercontig_6.183 or evm.model.supercontig_1119.2.
- Pyruvate [mitochondria_0] + H+ [mitochondria_0] <=> Pyruvate [cytosol_0] + H+ [cytosol_0]. Transport of pyruvate mitochondrial m0, encoded by unknown gene.
- NH3 [extracellular_0] <=> NH3 [cytosol_0]. NH3 mitochondrial transport, encoded by unknown gene.
- NH3 [stroma_0] <=> NH3 [cytosol_0]. NH3 mitochondrial transport, encoded by unknown gene.
- NH3 [mitochondria_0] <=> NH3 [cytosol_0]. NH3 mitochondrial transport, encoded by unknown gene.
- Citrate [stroma_0] + Isocitrate [cytosol_0] <=> Citrate [cytosol_0] + Isocitrate [stroma_0]. Tricarboxylate transport protein d0, encoded by unknown gene.
- Citrate [mitochondria_0] + Isocitrate [cytosol_0] <=> Citrate [cytosol_0] + Isocitrate [mitochondria_0]. Tricarboxylate transport protein m0, encoded by unknown gene.
- Citrate [peroxisome_0] + Isocitrate [cytosol_0] <=> Citrate [cytosol_0] + Isocitrate [peroxisome_0]. Tricarboxylate transport protein x0, encoded by unknown gene.
- S-Adenosyl-L-methionine [stroma_0] <=> S-Adenosyl-L-methionine [cytosol_0]. S-Adenosyl-L-methionine reversible transport, mitochondrial, encoded by unknown gene.
- S-Adenosyl-L-methionine [mitochondria_0] <=> S-Adenosyl-L-methionine [cytosol_0]. S-Adenosyl-L-methionine reversible transport, mitochondrial, encoded by unknown gene.
- S-Adenosyl-homocysteine [stroma_0] <=> S-Adenosyl-homocysteine [cytosol_0]. Transport of S adenosyl L homocysteine mitochondrial d0, encoded by unknown gene.
- S-Adenosyl-homocysteine [mitochondria_0] <=> S-Adenosyl-homocysteine [cytosol_0]. Transport of S adenosyl L homocysteine mitochondrial m0, encoded by unknown gene.
- 4-Hydroxybenzoate [mitochondria_0] <=> 4-Hydroxybenzoate [cytosol_0]. 4-Hydroxybenzoate mitochondrial transport, encoded by unknown gene.
- ABEE [stroma_0] <=> ABEE [cytosol_0]. 4-Aminobenzoate mitochondrial transport via diffusion, encoded by unknown gene.
- ABEE [mitochondria_0] <=> ABEE [cytosol_0]. 4-Aminobenzoate mitochondrial transport via diffusion, encoded by unknown gene.
- S-Dihydroorotate [stroma_0] <=> S-Dihydroorotate [cytosol_0]. (S)-Dihydrooroate nuclear transport, encoded by unknown gene.
- S-Dihydroorotate [mitochondria_0] <=> S-Dihydroorotate [cytosol_0]. (S)-Dihydrooroate nuclear transport, encoded by unknown gene.
- Glyoxalate [stroma_0] <=> Glyoxalate [cytosol_0]. glyoxylate transport, peroxisomal, encoded by unknown gene.
- Glyoxalate [mitochondria_0] <=> Glyoxalate [cytosol_0]. glyoxylate transport, peroxisomal, encoded by unknown gene.
- Glyoxalate [peroxisome_0] <=> Glyoxalate [cytosol_0]. glyoxylate transport, peroxisomal, encoded by unknown gene.
- CO [extracellular_0] <=> CO [cytosol_0]. CO transporter via diffusion, encoded by unknown gene.
- CO [stroma_0] <=> CO [cytosol_0]. CO transporter via diffusion, encoded by unknown gene.
- CO [mitochondria_0] <=> CO [cytosol_0]. CO transporter via diffusion, encoded by unknown gene.
- CO [vacuole_0] <=> CO [cytosol_0]. CO transporter via diffusion, encoded by unknown gene.
- CO [peroxisome_0] <=> CO [cytosol_0]. CO transporter via diffusion, encoded by unknown gene.
- H2CO3 [stroma_0] <=> H2CO3 [cytosol_0]. H2CO3 transport, encoded by unknown gene.
- H2CO3 [mitochondria_0] <=> H2CO3 [cytosol_0]. H2CO3 transport, encoded by unknown gene.
- H2CO3 [vacuole_0] <=> H2CO3 [cytosol_0]. H2CO3 transport, encoded by unknown gene.
- H2CO3 [peroxisome_0] <=> H2CO3 [cytosol_0]. H2CO3 transport, encoded by unknown gene.
- CoA [stroma_0] <=> CoA [cytosol_0]. CoA transporter, encoded by unknown gene.
- CoA [mitochondria_0] <=> CoA [cytosol_0]. CoA transporter, encoded by unknown gene.
- Nicotinamide [stroma_0] <=> Nicotinamide [cytosol_0]. Nicotinamide transport d0, encoded by unknown gene.
- Nicotinamide [mitochondria_0] <=> Nicotinamide [cytosol_0]. Nicotinamide transport m0, encoded by unknown gene.
- 2-Oxoglutarate [stroma_0] <=> 2-Oxoglutarate [cytosol_0]. EX_akg_e, encoded by unknown gene.
- 2-Oxoglutarate [mitochondria_0] <=> 2-Oxoglutarate [cytosol_0]. EX_akg_e, encoded by unknown gene.
- 2-Oxoglutarate [peroxisome_0] <=> 2-Oxoglutarate [cytosol_0]. EX_akg_e, encoded by unknown gene.
- Succinate [stroma_0] <=> Succinate [cytosol_0]. EX_succ_e, encoded by unknown gene.
- Succinate [mitochondria_0] <=> Succinate [cytosol_0]. EX_succ_e, encoded by unknown gene.
- Succinate [peroxisome_0] <=> Succinate [cytosol_0]. EX_succ_e, encoded by unknown gene.
- Fumarate [stroma_0] <=> Fumarate [cytosol_0]. EX_fum_e, encoded by unknown gene.
- Fumarate [mitochondria_0] <=> Fumarate [cytosol_0]. EX_fum_e, encoded by unknown gene.
- Fumarate [peroxisome_0] <=> Fumarate [cytosol_0]. EX_fum_e, encoded by unknown gene.
- Glycolate [stroma_0] <=> Glycolate [cytosol_0]. transport of glycolate [cytosol-extraorganism](passive), encoded by unknown gene.
- Glycolate [mitochondria_0] <=> Glycolate [cytosol_0]. transport of glycolate [cytosol-extraorganism](passive), encoded by unknown gene.
- Glycolate [peroxisome_0] <=> Glycolate [cytosol_0]. transport of glycolate [cytosol-extraorganism](passive), encoded by unknown gene.
- Acetyl-CoA [stroma_0] <=> Acetyl-CoA [cytosol_0]. acetyl-CoA transport, nuclear, encoded by unknown gene.
- Acetyl-CoA [mitochondria_0] <=> Acetyl-CoA [cytosol_0]. acetyl-CoA transport, nuclear, encoded by unknown gene.
- Farnesyldiphosphate [stroma_0] <=> Farnesyldiphosphate [cytosol_0]. farnesyl diphosphate transport (mitochondrial), encoded by unknown gene.
- NADP [stroma_0] <=> NADP [cytosol_0]. NADP transporter, encoded by unknown gene.
- NADP [mitochondria_0] <=> NADP [cytosol_0]. NADP transporter, encoded by unknown gene.
- NAD [stroma_0] <=> NAD [cytosol_0]. NAD plus transport Peroxisomal membrane d0, encoded by unknown gene.
- NAD [mitochondria_0] <=> NAD [cytosol_0]. NAD plus transport Peroxisomal membrane m0, encoded by unknown gene.
- Oxaloacetate [stroma_0] <=> Oxaloacetate [cytosol_0]. Oxaloacetate transport, encoded by unknown gene.
- Oxaloacetate [mitochondria_0] <=> Oxaloacetate [cytosol_0]. Oxaloacetate transport, encoded by unknown gene.
- Oxaloacetate [peroxisome_0] <=> Oxaloacetate [cytosol_0]. Oxaloacetate transport, encoded by unknown gene.
- NADH [mitochondria_0] + 5 H+ [mitochondria_0] + Ubiquinone-8 [mitochondria_0] => NAD [mitochondria_0] + 4 H+ [mitochondria_IMMem_0] + Ubiquinol-8 [mitochondria_0]. NADH dehydrogenase (ubiquinone-8 & 4 protons) (EC 1.6.5.3), encoded by evm.model.supercontig_87.115 or evm.model.supercontig_900.3 or evm.model.supercontig_0.70 or evm.model.supercontig_39.69 or evm.model.supercontig_59.66 or evm.model.supercontig_169.49 or evm.model.supercontig_16.88 or evm.model.supercontig_87.39 or evm.model.supercontig_3.515 or evm.model.supercontig_222.6 or evm.model.supercontig_34.126 or evm.model.supercontig_2.79 or evm.model.supercontig_276.5 or evm.model.supercontig_257.6 or evm.model.supercontig_52.96 or evm.model.supercontig_116.77 or evm.model.supercontig_263.13 or evm.model.supercontig_38.8 or evm.model.supercontig_6.9 or evm.model.supercontig_19.280 or evm.model.supercontig_7.200 or evm.model.supercontig_62.151.
- 5'-Deoxyadenosine [stroma_0] <=> 5'-Deoxyadenosine [cytosol_0]. deoxyadenosine transport, encoded by unknown gene.
- 5'-Deoxyadenosine [mitochondria_0] <=> 5'-Deoxyadenosine [cytosol_0]. deoxyadenosine transport, encoded by unknown gene.
- Oleate [stroma_0] <=> Oleate [cytosol_0]. TRANS-RXNAVI-26408, encoded by unknown gene.
- L-Glutamine [stroma_0] <=> L-Glutamine [cytosol_0]. EX_gln_L_e, encoded by unknown gene.
- L-Glutamine [mitochondria_0] <=> L-Glutamine [cytosol_0]. EX_gln_L_e, encoded by unknown gene.
- L-Glutamine [peroxisome_0] <=> L-Glutamine [cytosol_0]. EX_gln_L_e, encoded by unknown gene.
- BIOT [mitochondria_0] <=> BIOT [cytosol_0]. TRANS-RXN0-240.cp, encoded by unknown gene.
- ATP [cytosol_0] + ADP [stroma_0] <=> ATP [stroma_0] + ADP [cytosol_0]. JM_Cre_737, encoded by unknown gene.
- ATP [cytosol_0] + ADP [mitochondria_0] <=> ATP [mitochondria_0] + ADP [cytosol_0]. JM_Cre_737, encoded by unknown gene.
- ATP [cytosol_0] + ADP [vacuole_0] <=> ATP [vacuole_0] + ADP [cytosol_0]. JM_Cre_737, encoded by unknown gene.
- beta-D-Glucose 6-phosphate [stroma_0] <=> beta-D-Glucose 6-phosphate [cytosol_0]. TRANS-RXNAVI-12503.ce, encoded by unknown gene.
- ATP [stroma_0] <=> ATP [cytosol_0]. ABC TRANSPORTER 1, encoded by unknown gene.
- ATP [mitochondria_0] <=> ATP [cytosol_0]. ABC TRANSPORTER 1, encoded by unknown gene.
- ATP [vacuole_0] <=> ATP [cytosol_0]. ABC TRANSPORTER 1, encoded by unknown gene.
- CTP [stroma_0] <=> CTP [cytosol_0]. CTP transport via diffusion, encoded by unknown gene.
- CTP [mitochondria_0] <=> CTP [cytosol_0]. CTP transport via diffusion, encoded by unknown gene.
- CTP [vacuole_0] <=> CTP [cytosol_0]. CTP transport via diffusion, encoded by unknown gene.
- UTP [stroma_0] <=> UTP [cytosol_0]. TRANS-RXNAVI-26378, encoded by unknown gene.
- UTP [mitochondria_0] <=> UTP [cytosol_0]. TRANS-RXNAVI-26378, encoded by unknown gene.
- UTP [vacuole_0] <=> UTP [cytosol_0]. TRANS-RXNAVI-26378, encoded by unknown gene.
- PPi [stroma_0] <=> PPi [cytosol_0]. PPI transport, encoded by unknown gene.
- PPi [mitochondria_0] <=> PPi [cytosol_0]. PPI transport, encoded by unknown gene.
- PPi [vacuole_0] <=> PPi [cytosol_0]. PPI transport, encoded by unknown gene.
- PPi [peroxisome_0] <=> PPi [cytosol_0]. PPI transport, encoded by unknown gene.
- NADH [stroma_0] <=> NADH [cytosol_0]. TRANS-RXNAVI-26920.ce, encoded by unknown gene.
- NADH [mitochondria_0] <=> NADH [cytosol_0]. TRANS-RXNAVI-26920.ce, encoded by unknown gene.
- hn [extracellular_0] <=> hn [stroma_0]. Ex16, encoded by unknown gene.
- AMP [mitochondria_0] <=> AMP [cytosol_0]. AMP transport via diffusion, encoded by unknown gene.
- Glyceraldehyde3-phosphate [stroma_0] <=> Glyceraldehyde3-phosphate [cytosol_0]. JM_Cre_725, encoded by unknown gene.
- Glyceraldehyde3-phosphate [mitochondria_0] <=> Glyceraldehyde3-phosphate [cytosol_0]. JM_Cre_725, encoded by unknown gene.
- Glyceraldehyde3-phosphate [peroxisome_0] <=> Glyceraldehyde3-phosphate [cytosol_0]. JM_Cre_725, encoded by unknown gene.
- Glycerone-phosphate [stroma_0] <=> Glycerone-phosphate [cytosol_0]. TCP8, encoded by unknown gene.
- Glycerone-phosphate [mitochondria_0] <=> Glycerone-phosphate [cytosol_0]. TCP8, encoded by unknown gene.
- Glycerone-phosphate [peroxisome_0] <=> Glycerone-phosphate [cytosol_0]. TCP8, encoded by unknown gene.
- 3-Phosphoglycerate [stroma_0] <=> 3-Phosphoglycerate [cytosol_0]. TPT APE2 ACCLIMATION OF PHOTOSYNTHESIS TO ENVIRONMENT d0, encoded by unknown gene.
- 3-Phosphoglycerate [mitochondria_0] <=> 3-Phosphoglycerate [cytosol_0]. TPT APE2 ACCLIMATION OF PHOTOSYNTHESIS TO ENVIRONMENT m0, encoded by unknown gene.
- 3-Phosphoglycerate [peroxisome_0] <=> 3-Phosphoglycerate [cytosol_0]. TPT APE2 ACCLIMATION OF PHOTOSYNTHESIS TO ENVIRONMENT x0, encoded by unknown gene.
- AMP [stroma_0] <=> AMP [cytosol_0]. AMP transport via diffusion, encoded by unknown gene.
- 10-Formyltetrahydrofolate [stroma_0] <=> 10-Formyltetrahydrofolate [cytosol_0]. 10-Formyltetrahydrofolate transport via diffusion, encoded by evm.model.supercontig_6.183 or evm.model.supercontig_1119.2.
- 10-Formyltetrahydrofolate [mitochondria_0] <=> 10-Formyltetrahydrofolate [cytosol_0]. 10-Formyltetrahydrofolate transport via diffusion, encoded by evm.model.supercontig_6.183 or evm.model.supercontig_1119.2.
- 10-Formyltetrahydrofolate [vacuole_0] <=> 10-Formyltetrahydrofolate [cytosol_0]. 10-Formyltetrahydrofolate transport via diffusion, encoded by evm.model.supercontig_6.183 or evm.model.supercontig_1119.2.
- Thiamine phosphate [stroma_0] <=> Thiamine phosphate [cytosol_0]. d0, encoded by unknown gene.
- Pyridoxine phosphate [stroma_0] <=> Pyridoxine phosphate [cytosol_0]. d0, encoded by unknown gene.
- Pyridoxine phosphate [mitochondria_0] <=> Pyridoxine phosphate [cytosol_0]. m0, encoded by unknown gene.
- Pyridoxine phosphate [peroxisome_0] <=> Pyridoxine phosphate [cytosol_0]. x0, encoded by unknown gene.
- Glycerate [stroma_0] <=> Glycerate [cytosol_0]. D-glycerate transport via diffusion, encoded by unknown gene.
- Glycerate [mitochondria_0] <=> Glycerate [cytosol_0]. D-glycerate transport via diffusion, encoded by unknown gene.
- Glycerate [peroxisome_0] <=> Glycerate [cytosol_0]. D-glycerate transport via diffusion, encoded by unknown gene.
- Chorismate [stroma_0] <=> Chorismate [cytosol_0]. JM_Cre_685, encoded by unknown gene.
- Chorismate [mitochondria_0] <=> Chorismate [cytosol_0]. JM_Cre_685, encoded by unknown gene.
- Chorismate [peroxisome_0] <=> Chorismate [cytosol_0]. JM_Cre_685, encoded by unknown gene.
- 5-Formyltetrahydrofolate [stroma_0] <=> 5-Formyltetrahydrofolate [cytosol_0]. d0, encoded by evm.model.supercontig_6.183 or evm.model.supercontig_1119.2.
- 5-Formyltetrahydrofolate [mitochondria_0] <=> 5-Formyltetrahydrofolate [cytosol_0]. m0, encoded by evm.model.supercontig_6.183 or evm.model.supercontig_1119.2.
- 5-Formyltetrahydrofolate [vacuole_0] <=> 5-Formyltetrahydrofolate [cytosol_0]. v0, encoded by evm.model.supercontig_6.183 or evm.model.supercontig_1119.2.
- NADPH [stroma_0] <=> NADPH [cytosol_0]. d0, encoded by unknown gene.
- NADPH [mitochondria_0] <=> NADPH [cytosol_0]. m0, encoded by unknown gene.
- DMAPP [stroma_0] <=> DMAPP [cytosol_0]. dimethylallyl-diphosphate transport, encoded by unknown gene.
- 6-O-phosphonato-beta-D-fructofuranose [stroma_0] <=> 6-O-phosphonato-beta-D-fructofuranose [cytosol_0]. beta fructose 6 phosphate transport chloroplast d0, encoded by unknown gene.
- 8-Amino-7-oxononanoate [mitochondria_0] <=> 8-Amino-7-oxononanoate [cytosol_0]. KAPA transport Peroxisomal membrane m0, encoded by unknown gene.
- 8-Amino-7-oxononanoate [peroxisome_0] <=> 8-Amino-7-oxononanoate [cytosol_0]. KAPA transport Peroxisomal membrane x0, encoded by unknown gene.
- 6-hydroxymethyl dihydropterin [mitochondria_0] <=> 6-hydroxymethyl dihydropterin [cytosol_0]. hydroxymethyldihydropterin transport Mitochondrial membrane m0, encoded by unknown gene.
- 5-Methyltetrahydrofolate [cytosol_0] <=> 5-Methyltetrahydrofolate [stroma_0]. 5-Methyltetrahydrofolate transport via diffusion, encoded by evm.model.supercontig_6.183 or evm.model.supercontig_1119.2.
- 5-Methyltetrahydrofolate [cytosol_0] <=> 5-Methyltetrahydrofolate [mitochondria_0]. 5-Methyltetrahydrofolate transport via diffusion, encoded by evm.model.supercontig_6.183 or evm.model.supercontig_1119.2.
- 5-Methyltetrahydrofolate [cytosol_0] <=> 5-Methyltetrahydrofolate [vacuole_0]. 5-Methyltetrahydrofolate transport via diffusion, encoded by evm.model.supercontig_6.183 or evm.model.supercontig_1119.2.
- 5-10-Methylenetetrahydrofolate [cytosol_0] <=> 5-10-Methylenetetrahydrofolate [stroma_0]. 5,10-Methylenetetrahydrofolate transport, diffusion, encoded by evm.model.supercontig_6.183 or evm.model.supercontig_1119.2.
- 5-10-Methylenetetrahydrofolate [cytosol_0] <=> 5-10-Methylenetetrahydrofolate [mitochondria_0]. 5,10-Methylenetetrahydrofolate transport, diffusion, encoded by evm.model.supercontig_6.183 or evm.model.supercontig_1119.2.
- 5-10-Methylenetetrahydrofolate [cytosol_0] <=> 5-10-Methylenetetrahydrofolate [vacuole_0]. 5,10-Methylenetetrahydrofolate transport, diffusion, encoded by evm.model.supercontig_6.183 or evm.model.supercontig_1119.2.
- 5-10-Methenyltetrahydrofolate [cytosol_0] <=> 5-10-Methenyltetrahydrofolate [stroma_0]. 5 10 Methylenyltetrahydrofolate Transport d0, encoded by evm.model.supercontig_6.183 or evm.model.supercontig_1119.2.
- 5-10-Methenyltetrahydrofolate [cytosol_0] <=> 5-10-Methenyltetrahydrofolate [mitochondria_0]. 5 10 Methylenyltetrahydrofolate Transport m0, encoded by evm.model.supercontig_6.183 or evm.model.supercontig_1119.2.
- 5-10-Methenyltetrahydrofolate [cytosol_0] <=> 5-10-Methenyltetrahydrofolate [vacuole_0]. 5 10 Methylenyltetrahydrofolate Transport v0, encoded by evm.model.supercontig_6.183 or evm.model.supercontig_1119.2.
- Hydrouracil [cytosol_0] <=> Hydrouracil [stroma_0]. Hydrouracil Transport d0, encoded by unknown gene.
- S-Adenosyl-4-methylthio-2-oxobutanoate [cytosol_0] <=> S-Adenosyl-4-methylthio-2-oxobutanoate [mitochondria_0]. S Adenosyl 4 methylthio 2 oxobutanoate Transport m0, encoded by unknown gene.
- Solanesyl diphosphate [cytosol_0] <=> Solanesyl diphosphate [stroma_0]. Solanesyl diphosphate Transport d0, encoded by unknown gene.
- Solanesyl diphosphate [cytosol_0] <=> Solanesyl diphosphate [mitochondria_0]. Solanesyl diphosphate Transport m0, encoded by unknown gene.
- 2,3-dimethoxy-5-methyl-6-[(2E,6E,10E,14E,18E,22E,26E,30E)-3,7,11,15,19,23,27,31,35-nonamethylhexatriaconta-2,6,10,14,18,22,26,30,34-nonaen-1-yl]benzene-1,4-diol [cytosol_0] <=> 2,3-dimethoxy-5-methyl-6-[(2E,6E,10E,14E,18E,22E,26E,30E)-3,7,11,15,19,23,27,31,35-nonamethylhexatriaconta-2,6,10,14,18,22,26,30,34-nonaen-1-yl]benzene-1,4-diol [mitochondria_0]. Ubiquinone 9 Transport m0, encoded by unknown gene.
- Plastoquinol-9 [cytosol_0] <=> Plastoquinol-9 [stroma_0]. Plastoquinone Transport d0, encoded by unknown gene.
- 2 H+ [mitochondria_0] + 2 Cytochrome c3+ [mitochondria_0] + Ubiquinol-8 [mitochondria_0] <=> 4 H+ [mitochondria_IMMem_0] + 2 Cytochrome c2+ [mitochondria_0] + Ubiquinone-8 [mitochondria_0]. cytochrome-c reductase (ubiquinol8: 4 protons translocated) (EC 1.10.2.2), encoded by (evm.model.supercontig_78.41 or evm.model.supercontig_25.29) or evm.model.supercontig_14.163 or (evm.model.supercontig_70.61 or evm.model.supercontig_38.72) or evm.model.supercontig_1755.1 or evm.model.supercontig_2.267 or evm.model.supercontig_5.21 or evm.model.supercontig_130.13.
- O2 [mitochondria_0] + 8 H+ [mitochondria_0] + 4 Cytochrome c2+ [mitochondria_0] => 2 H2O [mitochondria_0] + 4 H+ [mitochondria_IMMem_0] + 4 Cytochrome c3+ [mitochondria_0]. cytochrome c oxidase Complex IV, encoded by evm.model.supercontig_263.4 or evm.TU.contig_32646.1 or evm.model.supercontig_129.47 or evm.model.supercontig_127.44 or evm.model.supercontig_18.46.